947033.5 (emmamglass/ProbioticsAndWomensHealth): Phenylalanine metabolism
Organism: Legionella steelei
19 reactions and 34 genes.
The model file names no subsystems; reactions are grouped by the subsystem or pathway that their identifiers have in BiGG, VMH, KEGG or MetaCyc, so a group may be only a fragment of its pathway.
Identifiers like lcj:NCTC11976_02566 are KEGG genes, often of other species, which seem to stand in for this genome's matching genes.

1. Phenylalanine Transaminase (rxn38254_c), EC 2.6.1.1, 2.6.1.5, 2.6.1.57
   L-Glutamate + Phenylpyruvate <-> 2-Oxoglutarate + L-Phenylalanine  (cytosol)
   Genes: lcj:NCTC11976_02566 or lcj:NCTC11976_00098 or lcj:NCTC11976_00585 or lcj:NCTC11976_02690 or lgt:E4T54_05310 or blj:BLD_1620

2. L-Phenylalanine:Oxygen Oxidoreductase (Decarboxylating) (rxn32630_c), EC 1.11.1.21, 1.11.1.7, 1.13.12.9
   L-Phenylalanine + O2 -> H2O + CO2 + 2-Phenylacetamide  (cytosol)
   Genes: lpf:lpl2313

3. 2-phenylacetamide amidohydrolase (rxn32389_c), EC 3.5.1.4
   2-Phenylacetamide + H2O + H+ <-> NH3 + PACT  (cytosol)
   Genes: lha:LHA_1651 or lagg:B0E33_10030 or vei:Veis_0353 or lcj:NCTC11976_01805 or lcj:NCTC11976_02304 or fbt:D770_25305

4. Phenylacetate-Coa Ligase (rxn30045_c), EC 6.2.1.30
   PACT + ATP + CoA -> Phenylacetyl-CoA + PPi + AMP + 2 H+  (cytosol)
   Genes: dba:Dbac_1405 or llg:44548918_01823 or lcj:NCTC11976_00054 or hau:Haur_0374 or dwd:DSCW_47150 or mkn:MKAN_01460

5. Phenylacetyl-Coa:Oxygen Oxidoreductase (1,2-Epoxidizing) (rxn16679_c), EC 1.14.13.149
   NADPH + O2 + H+ + Phenylacetyl-CoA -> 2-(1,2-Epoxy-1,2-dihydrophenyl)acetyl-CoA + H2O + NADP  (cytosol)
   Genes: pof:GS400_12190

6. L-Phenylalanine,Tetrahydrobiopterin:Oxygen Oxidoreductase (4-Hydroxylating) (rxn01315_c), EC 1.14.16.1
   Tetrahydrobiopterin + O2 + L-Phenylalanine -> Dihydrobiopterin + H2O + L-Tyrosine  (cytosol)
   Genes: lcj:NCTC11976_03214

7. Phenylalanine Ammonia-Lyase (rxn32193_c), EC 4.3.1.24, 4.3.1.25, 4.3.1.5
   L-Phenylalanine -> NH3 + (E)-Cinnamate  (cytosol)
   Genes: lcj:NCTC11976_00157

8. trans-Cinnamate,NADH:oxygen oxidoreductase (2,3-hydroxylating) (rxn04598_c), EC 1.14.12.19
   (E)-Cinnamate + NADH + O2 + H+ -> cis-3-(3-Carboxyethenyl)-3,5-cyclohexadiene-1,2-diol + NAD  (cytosol)
   Genes: sula:BFU36_08375

9. Phenylpropanoate:NAD+ delta2-oxidoreductase (rxn01610_c), EC 1.3.1.31
   NADH + H+ + (E)-Cinnamate <-> Phenylpropanoate + NAD  (cytosol)
   Genes: awo:Awo_c31510

10. 3-phenylpropanoate,NADH:oxygen oxidoreductase (2,3-hydroxylating) (rxn04597_c), EC 1.14.12.19
   Phenylpropanoate + NADH + O2 + H+ -> cis-3-(3-carboxyethyl)-3,5-cyclohexadiene-1,2-diol + NAD  (cytosol)
   Genes: sula:BFU36_08375

11. 2,3-Dehydroadipyl-Coa Hydratase (rxn37816_c), EC 4.2.1.17
   (3S)-3-Hydroxyadipyl-CoA <-> 5-Carboxy-2-pentenoyl-CoA + H2O  (cytosol)
   Genes: lcj:NCTC11976_01695 or lcj:NCTC11976_02136 or dex:HWD60_13890

12. 3-Hydroxyadipyl-Coa Dehydrogenase (rxn37809_c), EC 1.1.1.157, 1.1.1.35
   NAD + (3S)-3-Hydroxyadipyl-CoA <-> 3-Oxoadipyl-CoA + NADH + H+  (cytosol)
   Genes: lsh:CAB17_02830 or lcj:NCTC11976_02136

13. Succinyl-CoA:acetyl-CoA C-acyltransferase (rxn00598_c), EC 2.3.1.-, 2.3.1.16, 2.3.1.174
   Acetyl-CoA + Succinyl-CoA <-> 3-Oxoadipyl-CoA + CoA  (cytosol)
   Genes: lcj:NCTC11976_02018

14. Phenylpyruvate Dioxygenase (rxn38314_c), EC 1.13.11.27
   O2 + Phenylpyruvate -> 2-Hydroxyphenylacetate + CO2  (cytosol)
   Genes: lcj:NCTC11976_01349

15. 3-(3-Hydroxyphenyl)Propanoate,Nadh:Oxygen Oxidoreductase (2-Hydroxylating) (rxn04601_c), EC 1.14.13.127
   Dihydro-3-coumaric acid + NADH + O2 + H+ -> 2,3-Dihydroxyphenylpropanoate + H2O + NAD  (cytosol)
   Genes: bra:BRADO6922 or bba:Bd1456

16. (2E)-3-(3-Hydroxyphenyl)Prop-2-Enoate,Nadh:Oxygen Oxidoreductase (2-Hydroxylating) (rxn04602_c), EC 1.14.13.127
   3-Coumaric acid + NADH + O2 + H+ -> 2,3-dihydroxicinnamic acid + H2O + NAD  (cytosol)
   Genes: bra:BRADO6922 or bba:Bd1456

17. Caffeoyl-CoA O-methyltransferase (rxn33688_c), EC 2.1.1.104
   Caffeoyl-CoA + S-Adenosyl-L-methionine <-> Feruloyl-CoA + S-Adenosyl-homocysteine + H+  (cytosol)
   Genes: npu:Npun_R3683

18. 2-hydroxy-6-ketononotrienedioate hydrolase (rxn04604_c), EC 3.7.1.-, 3.7.1.14
   2-Hydroxy-6-ketononatrienedioate + H2O -> Oxopent-4-enoate + H+ + Fumarate  (cytosol)
   Genes: bcad:DBX24_03265

19. 2-Hydroxy-6-Oxonona-2,4-Diene-1,9-Dioate Succinylhydrolase (rxn01895_c), EC 3.7.1.-, 3.7.1.14
   2-Hydroxy-6-oxonona-2,4-diene-1,9-dioate + H2O -> Succinate + H+ + Oxopent-4-enoate  (cytosol)
   Genes: bcad:DBX24_03265

Genes: dba:Dbac_1405, llg:44548918_01823, lcj:NCTC11976_00054, hau:Haur_0374, dwd:DSCW_47150, mkn:MKAN_01460, sula:BFU36_08375, lha:LHA_1651, lagg:B0E33_10030, vei:Veis_0353, lcj:NCTC11976_01805, lcj:NCTC11976_02304, fbt:D770_25305, lpf:lpl2313, lcj:NCTC11976_02566, lcj:NCTC11976_00098, lcj:NCTC11976_00585, lcj:NCTC11976_02690, lgt:E4T54_05310, blj:BLD_1620, lcj:NCTC11976_01695, lcj:NCTC11976_02136, dex:HWD60_13890, lcj:NCTC11976_03214, lsh:CAB17_02830, lcj:NCTC11976_01349, lcj:NCTC11976_00157, bra:BRADO6922, bba:Bd1456, npu:Npun_R3683, bcad:DBX24_03265, lcj:NCTC11976_02018, awo:Awo_c31510, pof:GS400_12190